One subsystem of AGORA2 Staphylococcus aureus subsp aureus VRS8, a genome-scale metabolic model of Staphylococcus aureus subsp aureus VRS8, version 2.01: 4 reactions and 4 genes.

1. Adenine Phosphoribosyltransferase, EC 2.4.2.7, 2.4.2.8
   Adenine + 5-Phospho-alpha-D-ribose 1-diphosphate => AMP + Diphosphate  (cytosol)
   Genes: MQO_RS13005
   Rhea 16612; KEGG R00190; MetaNetX MNXR95482

2. Guanine Phosphoribosyltransferase, EC 2.4.2.22, 2.4.2.7, 2.4.2.8
   Guanine + 5-Phospho-alpha-D-ribose 1-diphosphate => GMP + Diphosphate  (cytosol)
   Genes: MQO_RS07810
   Rhea 25427; KEGG R01229; MetaNetX MNXR100409

3. Hypoxanthine Phosphoribosyltransferase (Hypoxanthine), EC 2.4.2.8
   Hypoxanthine + 5-Phospho-alpha-D-ribose 1-diphosphate => IMP + Diphosphate  (cytosol)
   Genes: MQO_RS07810
   Rhea 17976; KEGG R01132; MetaNetX MNXR100752

4. uracil phosphoribosyltransferase, EC 2.4.2.9
   5-Phospho-alpha-D-ribose 1-diphosphate + uracil => Diphosphate + UMP  (cytosol)
   Genes: MQO_RS10870 and (MQO_RS15060 or MQO_RS10870)
   KEGG R00966; MetaNetX MNXR105142

Subsystem: Nucleotide salvage pathway